Cardiolipin Biosynthesis CL(22:5(7Z,10Z,13Z,16Z,19Z)/22:6(4Z,7Z,10Z,13Z,16Z,19Z)/18:2(9Z,12Z)/14:0) (SMP0287769)

Organism: Homo sapiens
Category: Metabolite Pathway / Metabolic

Summary:
Cardiolipin (CL) is an important component of the inner mitochondrial membrane where it constitutes about 20% of the total lipid composition. It is essential for the optimal function of numerous enzymes that are involved in mitochondrial energy metabolism (Wikipedia). Cardiolipin biosynthesis occurs mainly in the mitochondria, but there also exists an alternative synthesis route for CDP-diacylglycerol that takes place in the endoplasmic reticulum. This second route may supplement this pathway. All membrane-localized enzymes are coloured dark green in the image. First, dihydroxyacetone phosphate (or glycerone phosphate) from glycolysis is used by the cytosolic enzyme glycerol-3-phosphate dehydrogenase [NAD(+)] to synthesize sn-glycerol 3-phosphate. Second, the mitochondrial outer membrane enzyme glycerol-3-phosphate acyltransferase esterifies an acyl-group to the sn-1 position of sn-glycerol 3-phosphate to form 1-acyl-sn-glycerol 3-phosphate (lysophosphatidic acid or LPA). Third, the enzyme 1-acyl-sn-glycerol-3-phosphate acyltransferase converts LPA into phosphatidic acid (PA or 1,2-diacyl-sn-glycerol 3-phosphate) by esterifying an acyl-group to the sn-2 position of the glycerol backbone. PA is then transferred to the inner mitochondrial membrane to continue cardiolipin synthesis. Fourth, magnesium-dependent phosphatidate cytidylyltransferase catalyzes the conversion of PA into CDP-diacylglycerol. Fifth, CDP-diacylglycerol--glycerol-3-phosphate 3-phosphatidyltransferase synthesizes phosphatidylglycerophosphate (PGP). Sixth, phosphatidylglycerophosphatase and protein-tyrosine phosphatase dephosphorylates PGP to form phosphatidylglycerol (PG). Last, cardiolipin synthase catalyzes the synthesis of cardiolipin by transferring a phosphatidyl group from a second CDP-diacylglycerol to PG. It requires a divalent metal cation cofactor.

Proteins:
Glycerol-3-phosphate dehydrogenase [NAD(+)], cytoplasmic (GPD1, P21695); 1-Acyl-sn-glycerol-3-phosphate acyltransferase epsilon (AGPAT5, Q9NUQ2); Phosphatidate cytidylyltransferase 2 (CDS2, O95674); CDP-diacylglycerol--glycerol-3-phosphate 3-phosphatidyltransferase, mitochondrial (PGS1, Q32NB8); Phosphatidylglycerophosphatase and protein-tyrosine phosphatase 1 (PTPMT1, Q8WUK0); Cardiolipin synthase (CRLS1, Q9UJA2); Glycerol-3-phosphate acyltransferase

Genes in the diagram:
GPAM

Metabolites:
CDP-DG(22:5(7Z,10Z,13Z,16Z,19Z)/22:6(4Z,7Z,10Z,13Z,16Z,19Z)); Clupanodonoyl-CoA; Coenzyme A; Cytidine monophosphate; Cytidine triphosphate; Dihydroxyacetone phosphate; Docosahexaenoyl-CoA; Glycerol 3-phosphate; Hydrogen Ion; LysoPA(22:5(7Z,10Z,13Z,16Z,19Z)/0:0); NAD; NADH; PA(22:5(7Z,10Z,13Z,16Z,19Z)/22:6(4Z,7Z,10Z,13Z,16Z,19Z)); PG(16:0/16:0); PGP(22:5(7Z,10Z,13Z,16Z,19Z)/22:6(4Z,7Z,10Z,13Z,16Z,19Z)); Phosphate; Pyrophosphate; Water

Reactions among these elements:
1. Dihydroxyacetone phosphate + NADH => Glycerol 3-phosphate + NAD; catalyst: Glycerol-3-phosphate dehydrogenase [NAD(+)], cytoplasmic (GPD1)
2. Clupanodonoyl-CoA + Glycerol 3-phosphate => Coenzyme A + LysoPA(22:5(7Z,10Z,13Z,16Z,19Z)/0:0); catalyst: Glycerol-3-phosphate acyltransferase (GPAM)
3. LysoPA(22:5(7Z,10Z,13Z,16Z,19Z)/0:0) + Docosahexaenoyl-CoA => PA(22:5(7Z,10Z,13Z,16Z,19Z)/22:6(4Z,7Z,10Z,13Z,16Z,19Z)) + Coenzyme A; catalyst: 1-Acyl-sn-glycerol-3-phosphate acyltransferase epsilon (AGPAT5)
4. Cytidine triphosphate + PA(22:5(7Z,10Z,13Z,16Z,19Z)/22:6(4Z,7Z,10Z,13Z,16Z,19Z)) => Pyrophosphate + CDP-DG(22:5(7Z,10Z,13Z,16Z,19Z)/22:6(4Z,7Z,10Z,13Z,16Z,19Z)); catalyst: Phosphatidate cytidylyltransferase 2 (CDS2)
5. CDP-DG(22:5(7Z,10Z,13Z,16Z,19Z)/22:6(4Z,7Z,10Z,13Z,16Z,19Z)) + Glycerol 3-phosphate => PGP(22:5(7Z,10Z,13Z,16Z,19Z)/22:6(4Z,7Z,10Z,13Z,16Z,19Z)) + Cytidine monophosphate; catalyst: CDP-diacylglycerol--glycerol-3-phosphate 3-phosphatidyltransferase, mitochondrial (PGS1)

References:
PMID 16678169, PMID 21173190, PMID 22409430, PMID 16460752, PMID 24549054, PMID 7772607, PMID 14702039, PMID 17974005